# De Novo Triacylglycerol Biosynthesis TG(22:0/i-21:0/i-24:0) (SMP0102750, PW103790)

Organism: Mus musculus
Category: Metabolic

## Reactions
1. NADH + Dihydroxyacetone phosphate + Hydrogen Ion => NAD + Glycerol 3-phosphate; enzyme: Glycerol-3-phosphate dehydrogenase [NAD(+)], cytoplasmic (Gpd1)
2. Docosanoyl-CoA + Glycerol 3-phosphate => Coenzyme A + LPA(22:0/0:0); enzyme: Glycerol-3-phosphate acyltransferase 1, mitochondrial (Gpam)
3. Transport: LPA(22:0/0:0) [Mitochondrial Outer Membrane] => LPA(22:0/0:0) [Endoplasmic Reticulum Membrane]
4. Isoheneicosanoyl-CoA + LPA(22:0/0:0) => Coenzyme A + PA(22:0/i-21:0); enzyme: 1-acyl-sn-glycerol-3-phosphate acyltransferase beta (Agpat2)
5. Water + PA(22:0/i-21:0) => DG(22:0/i-21:0/0:0) + Phosphate; enzyme: Phosphatidate phosphatase LPIN1 (Lpin1)
6. Isotetracosanoyl-CoA + DG(22:0/i-21:0/0:0) => Coenzyme A + TG(22:0/i-21:0/i-24:0); enzyme: Diacylglycerol O-acyltransferase 1 (Dgat1)

## Linked pathways
Glycolysis via Dihydroxyacetone phosphate

## Proteins
Diacylglycerol O-acyltransferase 1 (Dgat1, Q9Z2A7); Glycerol-3-phosphate acyltransferase 1, mitochondrial (Gpam, Q61586); Phosphatidate phosphatase LPIN1 (Lpin1, Q91ZP3); 1-acyl-sn-glycerol-3-phosphate acyltransferase beta (Agpat2, Q8K3K7); Glycerol-3-phosphate dehydrogenase [NAD(+)], cytoplasmic (Gpd1, P13707)

## Metabolites
Coenzyme A; DG(22:0/i-21:0/0:0); Dihydroxyacetone phosphate; Docosanoyl-CoA; Glycerol 3-phosphate; Hydrogen Ion; Isoheneicosanoyl-CoA; Isotetracosanoyl-CoA; LPA(22:0/0:0); NAD; NADH; PA(22:0/i-21:0); Phosphate; TG(22:0/i-21:0/i-24:0); Water

## Description
A triglyceride (TG, triacylglycerol, TAG, or triacylglyceride) is an ester derived from glycerol and three fatty acids. Triglycerides are the main constituents of body fat in humans and other animals, as well as vegetable fat. They are also present in the blood to enable the bidirectional transference of adipose fat and blood glucose from the liver, and are a major component of human skin oils (Wikipedia). De novo biosynthesis of triglycerides is also known as the phosphatidic acid pathway, and it is mainly associated with the liver and adipose tissue. All membrane-localized enzymes are coloured dark green in the image. First, dihydroxyacetone phosphate (or glycerone phosphate) from glycolysis is used by the cytosolic enzyme glycerol-3-phosphate dehydrogenase [NAD(+)] to synthesize sn-glycerol 3-phosphate. Second, the mitochondrial outer membrane enzyme glycerol-3-phosphate acyltransferase esterifies an acyl-group to the sn-1 position of sn-glycerol 3-phosphate to form 1-acyl-sn-glycerol 3-phosphate (lysophosphatidic acid or LPA). The next three steps are localized to the endoplasmic reticulum membrane. The enzyme 1-acyl-sn-glycerol-3-phosphate acyltransferase converts LPA into phosphatidic acid (1,2-diacyl-sn-glycerol 3-phosphate) by esterifying an acyl-group to the sn-2 position of the glycerol backbone. Next, magnesium-dependent phosphatidate phosphatase catalyzes the conversion of phosphatidic acid into diacylglycerol. Last, the enzyme diacylglycerol O-acyltransferase synthesizes triacylglycerol from diacylglycerol and a fatty acyl-CoA.